Cell wall biosynthesis in Streptococcus mutans ATCC 25175
Subsystem of AGORA 1.03 Streptococcus mutans ATCC 25175, a genome-scale metabolic model of Streptococcus mutans ATCC 25175. It holds 59 reactions and 23 genes.

1. R07384 (CDPEAS)
   CMP + 2 H+ + Plasmenylethanolamine <-> 1-Alkenyl-2-acylglycerol + CDP-ethanolamine(1-)  (cytosol)
   Genes: g.31498.CDS.877

2. CDP-glycerol polyglycerophosphate glycerophosphotransferase (CDPGLYCGPT)
   N-Acetyl-beta-D-mannosaminyl-1,4-N-acetyl-D- glucosaminyldiphosphoundecaprenol + 45 CDPglycerol <-> 45 CMP + 45 H+ + Prenol-45n teichoic acid  (cytosol)
   Genes: unknown gene

3. D-alanine-polyphosphoribitol ligase (ALAPGPL)
   45 D-alanine + 45 ATP + Prenol-45n teichoic acid -> 45 AMP + 45 H2O + 45 Diphosphate + Prenol-45n teichoic acid-alanine substituted  (cytosol)
   Genes: g.31498.CDS.1604 and g.31498.CDS.1125 and g.31498.CDS.1908 and g.31498.CDS.1755

4. Teichoic acid D-alanine substituted export (TECAAE)
   Peptidoglycan polymer (n-1 subunits) + Prenol-45n teichoic acid-alanine substituted <-> glycerol teichoic acid (n=45), linked, D-ala substituted + Undecaprenyl phosphate  (cytosol)
   Genes: unknown gene

5. UDP-N-acetylglucosamine:undecaprenylphosphate N-acetylglucosamine -1-phosphate transferase (ACGAMT)
   UDP-N-acetyl-alpha-D-glucosamine(2-) + Undecaprenyl phosphate -> UMP + Undecaprenyl diphospho N-acetyl-glucosamine  (cytosol)
   Genes: g.31498.CDS.65

6. Minor teichoic acid synthesis (n=30) (TECA4S)
   H2O + 30 UDP-N-acetyl-D-galactosamine(2-) + 30 UDPglucose <-> minor teichoic acid (acetylgalactosamine glucose phosphate, n=30) + 30 UDP + 30 UMP  (cytosol)
   Genes: unknown gene

7. phospho-N-acetylmuramoyl-pentapeptide-transferase (gamma-glutamate) (PAPPT2), EC 2.7.8.13
   UDP-N-acetylmuramoyl-L-alanyl-gamma-D-glutamyl-L-lysyl-D-alanyl-D-alanine + Undecaprenyl phosphate -> Undecaprenyl-diphospho-N-acetylmuramoyl-L-alanyl-gamma-D-glutamyl-L-lysyl-D-alanyl-D-alanine + UMP  (cytosol)
   Genes: g.31498.CDS.877

8. UDP-N-acetylglucosamine-N-acetylmuramyl-(pentapeptide)pyrophosphoryl-undecaprenol N-acetylglucosamine transferase (UAGPT2), EC 2.4.1.227
   Undecaprenyl-diphospho-N-acetylmuramoyl-L-alanyl-gamma-D-glutamyl-L-lysyl-D-alanyl-D-alanine + UDP-N-acetyl-alpha-D-glucosamine(2-) -> H+ + Undecaprenyl-diphospho-N-acetylmuramoyl-(N-acetylglucosamine)-L-alanyl-gamma-D-glutamyl-L-lysyl-D-alanyl-D-alanine + UDP  (cytosol)
   Genes: g.31498.CDS.22

9. glutamine synthetase (uaaGgla) (GLNSP2), EC 6.3.1.2, 6.3.5.-
   ATP + Ammonium + Undecaprenyl-diphospho-N-acetylmuramoyl-(N-acetylglucosamine)-L-alanyl-gamma-D-glutamyl-L-lysyl-D-alanyl-D-alanine -> ADP + H+ + phosphate + Undecaprenyl-diphospho-N-acetylmuramoyl-(N-acetylglucosamine)-L-alanyl-D-isoglutaminyl-L-lysyl-D-alanyl-D-alanine  (cytosol)
   Genes: g.31498.CDS.258

10. phospho-N-acetylmuramoyl-pentapeptide-transferase (meso-2,6-diaminopimelate) (PAPPT3), EC 2.7.8.13
   Undecaprenyl phosphate + UDP-N-acetylmuramoyl-L-alanyl-D-glutamyl-meso-2,6-diaminopimeloyl-D-alanyl-D-alanine -> Undecaprenyl-diphospho-N-acetylmuramoyl-L-alanyl-D-glutamyl-meso-2,6-diaminopimeloyl-D-alanyl-D-alanine + UMP  (cytosol)
   Genes: g.31498.CDS.877

11. UDP-N-acetylglucosamine-N-acetylmuramyl-(pentapeptide)pyrophosphoryl-undecaprenol N-acetylglucosamine transferase (UAGPT3), EC 2.4.1.227
   UDP-N-acetyl-alpha-D-glucosamine(2-) + Undecaprenyl-diphospho-N-acetylmuramoyl-L-alanyl-D-glutamyl-meso-2,6-diaminopimeloyl-D-alanyl-D-alanine -> H+ + Undecaprenyl-diphospho-N-acetylmuramoyl-(N-acetylglucosamine)-L-ala-D-glu-meso-2,6-diaminopimeloyl-D-ala-D-ala + UDP  (cytosol)
   Genes: g.31498.CDS.22

12. glutamine synthetase (uaagmda) (GLNSP3), EC 6.3.1.2
   ATP + Ammonium + Undecaprenyl-diphospho-N-acetylmuramoyl-(N-acetylglucosamine)-L-ala-D-glu-meso-2,6-diaminopimeloyl-D-ala-D-ala -> ADP + H+ + phosphate + Undecaprenyl-diphospho-N-acetylmuramoyl-(N-acetylglucosamine)-L-alanyl-D-glutaminyl-meso-2,6-diaminopimeloyl-D-alanyl-D-alanine  (cytosol)
   Genes: g.31498.CDS.258

13. Peptidoglycan subunit synthesis (PEPGLY)
   Peptidoglycan polymer (n-1 subunits) + H+ + Undecaprenyl-diphospho-N-acetylmuramoyl-(N-acetylglucosamine)-L-ala-D-glu-meso-2,6-diaminopimeloyl-D-ala-D-ala -> Peptidoglycan polymer (n subunits) + CO2 + Undecaprenyl diphosphate  (cytosol)
   Genes: g.31498.CDS.83 or g.31498.CDS.1599 or g.31498.CDS.1005

14. undecaprenyl-diphosphatase (UDCPDP)
   H2O + Undecaprenyl diphosphate -> H+ + phosphate + Undecaprenyl phosphate  (cytosol)
   Genes: g.31498.CDS.746

15. Teichoic acid glucose substituted export (TECAGE)
   Peptidoglycan polymer (n-1 subunits) + Prenol-45n teichoic acid-glucose substituted <-> glycerol teichoic acid (n=45), linked, glucose substituted + Undecaprenyl phosphate  (cytosol)
   Genes: unknown gene

16. Teichoic acid unsubstituted export (TECAUE)
   Peptidoglycan polymer (n-1 subunits) + Prenol-45n teichoic acid <-> glycerol teichoic acid (n=45), linked, unsubstituted + Undecaprenyl phosphate  (cytosol)
   Genes: unknown gene

17. Polyglycerol-phosphate alpha-glucosyltransferase (PGPGT)
   Prenol-45n teichoic acid + 45 UDPglucose <-> 45 H+ + Prenol-45n teichoic acid-glucose substituted + 45 UDP  (cytosol)
   Genes: unknown gene

18. Ethanolamine ammonia-lyase (ETHAAL), EC 4.3.1.7
   Ethanolamine -> acetaldehyde + Ammonium  (cytosol)
   Genes: g.31498.CDS.953

19. glucosamine-1-phosphate N-acetyltransferase (G1PACT), EC 2.3.1.157, 2.3.1.4
   Acetyl-CoA + D-Glucosamine 1-phosphate -> N-Acetyl-D-glucosamine 1-phosphate + CoA + H+  (cytosol)
   Genes: 1257041.3.peg.1452

20. glutamine synthetase (uaaAgld) (GLNSP1), EC 6.3.1.2
   ATP + Ammonium + Undecaprenyl-diphospho-N-acetylmuramoyl-(N-acetylglucosamine)-L-alanyl-D-glutamyl-L-lysyl-D-alanyl-D-alanine -> ADP + H+ + phosphate + Undecaprenyl-diphospho-N-acetylmuramoyl-(N-acetylglucosamine)-L-alanyl-D-glutaminyl-L-lysyl-D-alanyl-D-alanine  (cytosol)
   Genes: g.31498.CDS.258

21. Hexadecanoyl(palmitoyl)-glycerol-3-phosphate O-acyltransferase (HDG3PACT)
   Glycerol 3-phosphate + fa6coa,Iso-C16:0 CoA Isohexadecanoyl-CoA <-> 1-hexadecanoyl-sn-glycerol 3-phosphate + CoA  (cytosol)
   Genes: g.31498.CDS.653 and g.31498.CDS.1119

22. isoheptadecanoyl-UDP-glucosyltransferase (monoglucosyl) (IHDUDPMG)
   1,2-Diisoheptadecanoyl-sn-glycerol + UDPglucose <-> H+ + Monoglucosyl-1,2 diisoheptadecanoylglycerol + UDP  (cytosol)
   Genes: unknown gene

23. isoheptadecanoyl-UDP-glucosyltransferase (diglucosyl) (IHDUDPG)
   Monoglucosyl-1,2 diisoheptadecanoylglycerol + UDPglucose <-> Diglucosyl-1,2 diisoheptadecanoylglycerol + H+ + UDP  (cytosol)
   Genes: unknown gene

24. isoheptadecanoyl-lipoteichoic acid synthesis (n=24), linked, unsubstituted (TECA1SI17)
   24 CDPglycerol + Diglucosyl-1,2 diisoheptadecanoylglycerol <-> 24 CMP + 24 H+ + Isoheptadecanoyllipoteichoic acid (n=24), linked, unsubstituted  (cytosol)
   Genes: unknown gene

25. Isoheptadecanoyl-lipoteichoic acid synthesis n=24 linked glucose substituted (TECA2SI17)
   Isoheptadecanoyllipoteichoic acid (n=24), linked, unsubstituted + 24 UDPglucose <-> 24 H+ + Isoheptadecanoyllipoteichoic acid (n=24), linked, glucose substituted + 24 UDP  (cytosol)
   Genes: unknown gene

26. Isoheptadecanoyl-lipoteichoic acid synthesis n=24 unlinked D-alanine substituted (TECA3SI17)
   24 D-alanine + 24 ATP + Isoheptadecanoyllipoteichoic acid (n=24), linked, unsubstituted -> 24 AMP + 24 H2O + Isoheptadecanoyllipoteichoic acid (n=24), linked, D-alanine substituted + 24 Diphosphate  (cytosol)
   Genes: g.31498.CDS.1604

27. isoheptadecanoyl-lipoteichoic acid synthesis (n=24), linked, N-acetylglucosamine substituted (TECA5SI17)
   Isoheptadecanoyllipoteichoic acid (n=24), linked, unsubstituted + 24 UDP-N-acetyl-alpha-D-glucosamine(2-) <-> 24 H+ + Isoheptadecanoyllipoteichoic acid (n=24), linked, N-acetyl-D-glucosamine + 24 UDP  (cytosol)
   Genes: g.31498.CDS.65

28. phosphoglucosamine mutase (PGAMT), EC 5.4.2.10
   D-Glucosamine 1-phosphate <-> D-Glucosamine 6-phosphate  (cytosol)
   Genes: 1257041.3.peg.1260

29. Stearoyl-glycerol-3-phosphate O-acyltransferase (SGAT)
   Glycerol 3-phosphate + Stearoyl-CoA (n-C18:0CoA) -> 1-octadecanoyl-sn-glycerol 3-phosphate + CoA  (cytosol)
   Genes: g.31498.CDS.1119 and g.31498.CDS.653

30. Stearoyl-UDP-glucosyltransferase monoglucosyl (SUDPMGT)
   1,2-Diacyl-sn-glycerol (dioctadecanoyl, n-C18:0) + UDPglucose -> H+ + Monoglucosyl-1,2 distearoylglycerol + UDP  (cytosol)
   Genes: unknown gene

31. Stearoyl-UDP-glucosyltransferase diglucosyl (SUDPDGT)
   Monoglucosyl-1,2 distearoylglycerol + UDPglucose -> Diglucosyl-1,2 distearoylglycerol + H+ + UDP  (cytosol)
   Genes: unknown gene

32. stearoyl-lipoteichoic acid synthesis (n=24), linked, unsubstituted (TECA1S180)
   24 CDPglycerol + Diglucosyl-1,2 distearoylglycerol <-> 24 CMP + 24 H+ + Stearoyllipoteichoic acid (n=24), linked, unsubstituted  (cytosol)
   Genes: unknown gene

33. Stearoyl-lipoteichoic acsd synthesis n=24 linked glucose substituted (TECA2S180)
   Stearoyllipoteichoic acid (n=24), linked, unsubstituted + 24 UDPglucose <-> 24 H+ + Stearoyllipoteichoic acid (n=24), linked, glucose substituted + 24 UDP  (cytosol)
   Genes: unknown gene

34. Stearoyl-lipoteichoic acid synthesis n=24 unlinked D-alanine substituted (TECA3S180)
   24 D-alanine + 24 ATP + Stearoyllipoteichoic acid (n=24), linked, unsubstituted -> 24 AMP + 24 H2O + 24 Diphosphate + Stearoyllipoteichoic acid (n=24), linked, D-alanine substituted  (cytosol)
   Genes: g.31498.CDS.1604

35. stearoyl-lipoteichoic acid synthesis (n=24), linked, N-acetylglucosamine substituted (TECA5S180)
   Stearoyllipoteichoic acid (n=24), linked, unsubstituted + 24 UDP-N-acetyl-alpha-D-glucosamine(2-) <-> 24 H+ + Stearoyllipoteichoic acid (n=24), linked, N-acetyl-D-glucosamine + 24 UDP  (cytosol)
   Genes: g.31498.CDS.65

36. Tetradecanoyl-CoA(myristoyl)-glycerol-3-phosphate O-acyltransferase (TDG3PACT)
   Glycerol 3-phosphate + Tetradecanoyl-CoA (n-C14:0CoA) <-> 1-tetradecanoyl-sn-glycerol 3-phosphate + CoA  (cytosol)
   Genes: g.31498.CDS.653 and g.31498.CDS.1119

37. DTDP-4-Dehydrorhamnose 3, 5-Epimerase (TDPDRE), EC 5.1.3.13
   dTDP-4-dehydro-6-deoxy-alpha-D-glucose(2-) -> dTDP-4-dehydro-6-deoxy-L-mannose(2-)  (cytosol)
   Genes: g.31498.CDS.1074

38. anteisoheptadecanoyl-lipoteichoic acid synthesis (n=24), linked, unsubstituted (TECA1SAI17)
   24 CDPglycerol + Diglucosyl-1,2 dianteisoheptadecanoylglycerol <-> Anteisoheptadecanoyllipoteichoic acid (n=24), linked, unsubstituted + 24 CMP + 24 H+  (cytosol)
   Genes: unknown gene

39. Anteisoheptadecanoyl-lipoteichoic acid synthesis n=24 linked glucose substituted (TECA2SAI17)
   Anteisoheptadecanoyllipoteichoic acid (n=24), linked, unsubstituted + 24 UDPglucose <-> Anteisoheptadecanoyllipoteichoic acid (n=24), linked, glucose substituted + 24 H+ + 24 UDP  (cytosol)
   Genes: unknown gene

40. Anteisoheptadecanoyl-lipoteichoic acid synthesis n=24 unlinked D-alanine substituted (TECA3SAI17)
   Anteisoheptadecanoyllipoteichoic acid (n=24), linked, unsubstituted + 24 D-alanine + 24 ATP -> Anteisoheptadecanoyllipoteichoic acid (n=24), linked, D-alanine substituted + 24 AMP + 24 H2O + 24 Diphosphate  (cytosol)
   Genes: g.31498.CDS.1604

41. anteisoheptadecanoyl-lipoteichoic acid synthesis (n=24), linked, N-acetylglucosamine substituted (TECA5SAI17)
   Anteisoheptadecanoyllipoteichoic acid (n=24), linked, unsubstituted + 24 UDP-N-acetyl-alpha-D-glucosamine(2-) <-> Anteisoheptadecanoyllipoteichoic acid (n=24), linked, N-acetyl-D-glucosamine + 24 H+ + 24 UDP  (cytosol)
   Genes: g.31498.CDS.65

42. Myristoyl-lipoteichoic acid synthesis n=24 unlinked D-alanine substituted (TECA3S140)
   24 D-alanine + 24 ATP + Myristoyllipoteichoic acid (n=24), linked, unsubstituted -> 24 AMP + 24 H2O + Myristoyllipoteichoic acid (n=24), linked, D-alanine substituted + 24 Diphosphate  (cytosol)
   Genes: g.31498.CDS.1604

43. Palmitoyl-lipoteichoic acid synthesis n=24 unlinked D-alanine substituted (TECA3S160)
   24 D-alanine + 24 ATP + Palmitoyllipoteichoic acid (n=24), linked, unsubstituted -> 24 AMP + 24 H2O + Palmitoyllipoteichoic acid (n=24), linked, D-alanine substituted + 24 Diphosphate  (cytosol)
   Genes: g.31498.CDS.1604

44. Anteisopentadecanoyl-lipoteichoic acid synthesis n=24 unlinked D-alanine substituted (TECA3SAI15)
   Anteisopentadecanoyllipoteichoic acid (n=24), linked, unsubstituted + 24 D-alanine + 24 ATP -> Anteisopentadecanoyllipoteichoic acid (n=24), linked, D-alanine substituted + 24 AMP + 24 H2O + 24 Diphosphate  (cytosol)
   Genes: g.31498.CDS.1604

45. Isotetradecanoyl-lipoteichoic acid synthesis n=24 unlinked D-alanine substituted (TECA3SI14)
   24 D-alanine + 24 ATP + Isotetradecanoyllipoteichoic acid (n=24), linked, unsubstituted -> 24 AMP + 24 H2O + Isotetradecanoyllipoteichoic acid (n=24), linked, D-alanine substituted + 24 Diphosphate  (cytosol)
   Genes: g.31498.CDS.1604

46. Isopentadecanoyl-lipoteichoic acid synthesis n=24 unlinked D-alanine substituted (TECA3SI15)
   24 D-alanine + 24 ATP + Isopentadecanoyllipoteichoic acid (n=24), linked, unsubstituted -> 24 AMP + 24 H2O + Isopentadecanoyllipoteichoic acid (n=24), linked, D-alanine substituted + 24 Diphosphate  (cytosol)
   Genes: g.31498.CDS.1604

47. Isohexadecanoyl-lipoteichoic acid synthesis n=24 unlinked D-alanine substituted (TECA3SI16)
   24 D-alanine + 24 ATP + Isohexadecanoyllipoteichoic acid (n=24), linked, unsubstituted -> 24 AMP + 24 H2O + Isohexadecanoyllipoteichoic acid (n=24), linked, D-alanine substituted + 24 Diphosphate  (cytosol)
   Genes: g.31498.CDS.1604

48. myristoyl-lipoteichoic acid synthesis (n=24), linked, N-acetylglucosamine substituted (TECA5S140)
   Myristoyllipoteichoic acid (n=24), linked, unsubstituted + 24 UDP-N-acetyl-alpha-D-glucosamine(2-) <-> 24 H+ + Myristoyllipoteichoic acid (n=24), linked, N-acetyl-D-glucosamine + 24 UDP  (cytosol)
   Genes: g.31498.CDS.65

49. palmitoyl-lipoteichoic acid synthesis (n=24), linked, N-acetylglucosamine substituted (TECA5S160)
   Palmitoyllipoteichoic acid (n=24), linked, unsubstituted + 24 UDP-N-acetyl-alpha-D-glucosamine(2-) <-> 24 H+ + Palmitoyllipoteichoic acid (n=24), linked, N-acetyl-D-glucosamine + 24 UDP  (cytosol)
   Genes: g.31498.CDS.65

50. anteisopentadecanoyl-lipoteichoic acid synthesis (n=24), linked, N-acetylglucosamine substituted (TECA5SAI15)
   Anteisopentadecanoyllipoteichoic acid (n=24), linked, unsubstituted + 24 UDP-N-acetyl-alpha-D-glucosamine(2-) <-> Anteisopentadecanoyllipoteichoic acid (n=24), linked, N-acetyl-D-glucosamine + 24 H+ + 24 UDP  (cytosol)
   Genes: g.31498.CDS.65

51. isotetradecanoyl-lipoteichoic acid synthesis (n=24), linked, N-acetylglucosamine substituted (TECA5SI14)
   Isotetradecanoyllipoteichoic acid (n=24), linked, unsubstituted + 24 UDP-N-acetyl-alpha-D-glucosamine(2-) <-> 24 H+ + Isotetradecanoyllipoteichoic acid (n=24), linked, N-acetyl-D-glucosamine + 24 UDP  (cytosol)
   Genes: g.31498.CDS.65

52. isopentadecanoyl-lipoteichoic acid synthesis (n=24), linked, N-acetylglucosamine substituted (TECA5SI15)
   Isopentadecanoyllipoteichoic acid (n=24), linked, unsubstituted + 24 UDP-N-acetyl-alpha-D-glucosamine(2-) <-> 24 H+ + Isopentadecanoyllipoteichoic acid (n=24), linked, N-acetyl-D-glucosamine + 24 UDP  (cytosol)
   Genes: g.31498.CDS.65

53. isohexadecanoyl-lipoteichoic acid synthesis (n=24), linked, N-acetylglucosamine substituted (TECA5SI16)
   Isohexadecanoyllipoteichoic acid (n=24), linked, unsubstituted + 24 UDP-N-acetyl-alpha-D-glucosamine(2-) <-> 24 H+ + Isohexadecanoyllipoteichoic acid (n=24), linked, N-acetyl-D-glucosamine + 24 UDP  (cytosol)
   Genes: g.31498.CDS.65

54. UDP-N-acetylenolpyruvoylglucosamine reductase (UAPGR), EC 1.3.1.98
   H+ + NADPH + UDP-N-acetyl-3-O-(1-carboxyvinyl)-D-glucosamine -> NADP+ + UDP-N-acetylmuramate  (cytosol)
   Genes: g.31498.CDS.464

55. UDP-N-acetylmuramoyl-L-alanine synthetase (UAMAS), EC 6.3.2.8
   L-alanine + ATP + UDP-N-acetylmuramate -> ADP + H+ + phosphate + UDP-N-acetylmuramoyl-L-alanine  (cytosol)
   Genes: g.31498.CDS.1762

56. UDP-N-acetylmuramoyl-L-alanyl-D-glutamate synthetase (UAMAGS), EC 6.3.2.9
   ATP + D-Glutamate + UDP-N-acetylmuramoyl-L-alanine -> ADP + H+ + phosphate + UDP-N-acetylmuramoyl-L-alanyl-D-glutamate  (cytosol)
   Genes: g.31498.CDS.665

57. UDP-N-acetylmuramoyl-L-alanyl-D-glutamyl-meso-2,6-diaminopimelate synthetase (UAAGDS), EC 6.3.2.13
   meso-2,6-Diaminoheptanedioate + ATP + UDP-N-acetylmuramoyl-L-alanyl-D-glutamate -> ADP + H+ + phosphate + UDP-N-acetylmuramoyl-L-alanyl-D-gamma-glutamyl-meso-2,6-diaminopimelate  (cytosol)
   Genes: unknown gene

58. UDP-N-acetylmuramoyl-L-alanyl-D-glutamyl-meso-2,6-diaminopimeloyl-D-alanyl-D-alanine synthetase (UGMDDS), EC 6.3.2.10
   D-Alanyl-D-alanine + ATP + UDP-N-acetylmuramoyl-L-alanyl-D-gamma-glutamyl-meso-2,6-diaminopimelate -> ADP + H+ + phosphate + UDP-N-acetylmuramoyl-L-alanyl-D-glutamyl-meso-2,6-diaminopimeloyl-D-alanyl-D-alanine  (cytosol)
   Genes: g.31498.CDS.247

59. Undecaprenyl diphosphate synthase (UDCPDPS), EC 2.5.1, 2.5.1.31, 2.5.1.
   Farnesyl diphosphate + 8 Isopentenyl diphosphate -> 8 Diphosphate + Undecaprenyl diphosphate  (cytosol)
   Genes: g.31498.CDS.1803

Genes: g.31498.CDS.65, g.31498.CDS.1604, g.31498.CDS.1125, g.31498.CDS.1908, g.31498.CDS.1755, g.31498.CDS.877, g.31498.CDS.953, 1257041.3.peg.1452, g.31498.CDS.258, g.31498.CDS.653, g.31498.CDS.1119, g.31498.CDS.83, g.31498.CDS.1599, g.31498.CDS.1005, 1257041.3.peg.1260, g.31498.CDS.1074, g.31498.CDS.22, g.31498.CDS.665, g.31498.CDS.1762, g.31498.CDS.464, g.31498.CDS.746, g.31498.CDS.1803, g.31498.CDS.247